Path2Models BMID000000142428: Ascorbate and aldarate metabolism
Organism: Acinetobacter baumannii (strain TCDC-AB0715)
1 reaction and 1 gene.
The model assigns no subsystems; reactions are grouped by the KEGG pathway of their KEGG reaction, so a group may be only a fragment of its pathway. Arrows are two-way because the pipeline did not curate directions.

- H2O + UDP-D-glucose(2-) + 2 NAD(+) ⇌ 3 H(+) + 2 NADH(2-) + UDP-alpha-D-glucuronate(3-) in the intracellular. UDP-glucose:NAD+ 6-oxidoreductase (EC 1.1.1.22), encoded by ABTW07_0097.